De Novo Triacylglycerol Biosynthesis TG(20:4(8Z,11Z,14Z,17Z)/18:2(9Z,12Z)/20:5(5Z,8Z,11Z,14Z,17Z)) (SMP0025964, PW026839)

Organism: Homo sapiens
Category: Metabolite Pathway / Metabolic

Summary:
A triglyceride (TG, triacylglycerol, TAG, or triacylglyceride) is an ester derived from glycerol and three fatty acids. Triglycerides are the main constituents of body fat in humans and other animals, as well as vegetable fat. They are also present in the blood to enable the bidirectional transference of adipose fat and blood glucose from the liver, and are a major component of human skin oils. (Wikipedia) De novo biosynthesis of triglycerides is also known as the phosphatidic acid pathway, and it is mainly associated with the liver and adipose tissue. All membrane-localized enzymes are coloured dark green in the image. First, dihydroxyacetone phosphate (or glycerone phosphate) from glycolysis is used by the cytosolic enzyme glycerol-3-phosphate dehydrogenase [NAD(+)] to synthesize sn-glycerol 3-phosphate. Second, the mitochondrial outer membrane enzyme glycerol-3-phosphate acyltransferase esterifies an acyl-group to the sn-1 position of sn-glycerol 3-phosphate to form 1-acyl-sn-glycerol 3-phosphate (lysophosphatidic acid or LPA). The next three steps are localized to the endoplasmic reticulum membrane. The enzyme 1-acyl-sn-glycerol-3-phosphate acyltransferase converts LPA into phosphatidic acid (1,2-diacyl-sn-glycerol 3-phosphate) by esterifying an acyl-group to the sn-2 position of the glycerol backbone. Next, magnesium-dependent phosphatidate phosphatase catalyzes the conversion of phosphatidic acid into diacylglycerol. Last, the enzyme diacylglycerol O-acyltransferase synthesizes triacylglycerol from diacylglycerol and a fatty acyl-CoA.

Proteins:
Glycerol-3-phosphate acyltransferase 1, mitochondrial (GPAM, Q9HCL2); Glycerol-3-phosphate dehydrogenase [NAD(+)], cytoplasmic (GPD1, P21695); 1-acyl-sn-glycerol-3-phosphate acyltransferase alpha (AGPAT1, Q99943); Diacylglycerol O-acyltransferase 1 (DGAT1, O75907); Phosphatidate phosphatase LPIN1 (LPIN1, Q14693)

Metabolites:
Coenzyme A; DG(20:4(8Z,11Z,14Z,17Z)/18:2(9Z,12Z)/0:0); Dihydroxyacetone phosphate; Eicosapentaenoyl-CoA; Eicosatetraenoyl-CoA; Glycerol 3-phosphate; Hydrogen Ion; LPA(20:4(8Z,11Z,14Z,17Z)/0:0); Linoleoyl-CoA; NAD; NADH; PA(20:4(8Z,11Z,14Z,17Z)/18:2(9Z,12Z)); Phosphate; TG(20:4(8Z,11Z,14Z,17Z)/18:2(9Z,12Z)/20:5(5Z,8Z,11Z,14Z,17Z)); Water

Reactions:
1. NADH + Dihydroxyacetone phosphate + Hydrogen Ion => NAD + Glycerol 3-phosphate; catalysed by Glycerol-3-phosphate dehydrogenase [NAD(+)], cytoplasmic (GPD1)
2. Eicosatetraenoyl-CoA + Glycerol 3-phosphate => Coenzyme A + LPA(20:4(8Z,11Z,14Z,17Z)/0:0); catalysed by Glycerol-3-phosphate acyltransferase 1, mitochondrial (GPAM)
3. Linoleoyl-CoA + LPA(20:4(8Z,11Z,14Z,17Z)/0:0) => Coenzyme A + PA(20:4(8Z,11Z,14Z,17Z)/18:2(9Z,12Z)); catalysed by 1-acyl-sn-glycerol-3-phosphate acyltransferase alpha (AGPAT1)
4. Water + PA(20:4(8Z,11Z,14Z,17Z)/18:2(9Z,12Z)) => DG(20:4(8Z,11Z,14Z,17Z)/18:2(9Z,12Z)/0:0) + Phosphate; catalysed by Phosphatidate phosphatase LPIN1 (LPIN1)
5. Eicosapentaenoyl-CoA + DG(20:4(8Z,11Z,14Z,17Z)/18:2(9Z,12Z)/0:0) => Coenzyme A + TG(20:4(8Z,11Z,14Z,17Z)/18:2(9Z,12Z)/20:5(5Z,8Z,11Z,14Z,17Z)); catalysed by Diacylglycerol O-acyltransferase 1 (DGAT1)

Linked pathways:
Glycolysis via Dihydroxyacetone phosphate

References:
PMID 18238778, PMID 21873652, PMID 16214399, PMID 8944226, PMID 24549054, PMID 7772607, PMID 14702039, PMID 17974005